One subsystem of YL58 (AGStecher/OMM12-Resource), a genome-scale metabolic model of Blautia producta: 63 reactions and 11 genes.

1. Dodecanoyl-[acyl-carrier protein]:malonyl-CoA C-acyltransferase(decarboxylating, oxoacyl- and enoyl-reducing), EC 1.3.1.9
   H+ + NADH + (2E)-Dodecenoyl-[acp] -> NAD + Dodecanoyl-ACP  (cytosol)
   Genes: QQQ91726_1 or QQQ93927_1

2. dodecanoyl-[acyl-carrier-protein]:malonyl-[acyl-carrier-protein] C-acyltransferase (decarboxylating), EC 2.3.1.179, 2.3.1.41
   H+ + Dodecanoyl-ACP + Malonyl-acyl-carrierprotein- -> CO2 + 3-oxotetradecanoyl-acp + ACP  (cytosol)
   Genes: QQQ91726_1 or QQQ92462_1 or QQQ93855_1 or QQQ93861_1 or QQQ93883_1 or QQQ93919_1

3. (3R)-3-Hydroxytetradecanoyl-[acyl-carrier-protein]:NADP+ oxidoreductase, EC 2.3.1.86
   NADP + HMA <-> H+ + NADPH + 3-oxotetradecanoyl-acp  (cytosol)
   Genes: QQQ91726_1 or QQQ92461_1

4. Dodecanoyl-[acyl-carrier-protein] hydrolase, EC 3.1.2.21
   H2O + Dodecanoyl-ACP -> H+ + ACP + ddca  (cytosol)
   Genes: QQQ94117_1 or QQQ95143_1 or QQQ95558_1

5. (3R)-3-Hydroxybutanoyl-[acyl-carrier-protein] hydro-lyase, EC 4.2.1.59, 4.2.1.58, 4.2.1.60, 4.2.1.61
   (R)-3-Hydroxybutanoyl-[acyl-carrier protein] -> H2O + But-2-enoyl-[acyl-carrier protein]  (cytosol)

6. Butyryl-[acyl-carrier protein]:malonyl-CoA C-acyltransferase(decarboxylating, oxoacyl- and enoyl-reducing), EC 1.3.1.9
   H+ + NADH + But-2-enoyl-[acyl-carrier protein] -> NAD + Butyryl-ACP  (cytosol)
   Genes: QQQ91726_1 or QQQ93927_1

7. butyryl-[acyl-carrier protein]:malonyl-[acyl-carrier-protein] C-acyltransferase (decarboxylating), EC 2.3.1.179, 2.3.1.41
   H+ + Butyryl-ACP + Malonyl-acyl-carrierprotein- -> CO2 + 3-Oxohexanoyl-[acp] + ACP  (cytosol)
   Genes: QQQ91726_1 or QQQ92462_1 or QQQ93855_1 or QQQ93861_1 or QQQ93883_1 or QQQ93919_1

8. (3R)-3-Hydroxyhexanoyl-[acyl-carrier-protein]:NADP+ oxidoreductase, EC 2.3.1.86
   NADP + D-3-Hydroxyhexanoyl-[acp] <-> H+ + NADPH + 3-Oxohexanoyl-[acp]  (cytosol)
   Genes: QQQ91726_1 or QQQ92461_1

9. 3-hydroxyacyl-[acyl-carrier-protein] dehydratase (n-C4:0), EC 4.2.1.59, 4.2.1.58, 4.2.1.60, 4.2.1.61
   (R)-3-Hydroxyacyl-[acyl-carrier protein] <-> H2O + But-2-enoyl-[acyl-carrier protein]  (cytosol)

10. (3R)-3-Hydroxybutanoyl-[acyl-carrier-protein] hydro-lyase, EC 2.3.1.86
   D-3-Hydroxyhexanoyl-[acp] <-> H2O + (2E)-Hexenoyl-[acp]  (cytosol)
   Genes: QQQ91726_1

11. Hexanoyl-[acyl-carrier protein]:malonyl-CoA C-acyltransferase(decarboxylating, oxoacyl- and enoyl-reducing), EC 1.3.1.9
   H+ + NADH + (2E)-Hexenoyl-[acp] -> NAD + Hexanoyl-ACP  (cytosol)
   Genes: QQQ91726_1 or QQQ93927_1

12. hexanoyl-[acyl-carrier protein]:malonyl-[acyl-carrier-protein] C-acyltransferase (decarboxylating), EC 2.3.1.179, 2.3.1.41
   H+ + Hexanoyl-ACP + Malonyl-acyl-carrierprotein- -> CO2 + 3-oxooctanoyl-acp + ACP  (cytosol)
   Genes: QQQ91726_1 or QQQ92462_1 or QQQ93855_1 or QQQ93861_1 or QQQ93883_1 or QQQ93919_1

13. (3R)-3-Hydroxyoctanoyl-[acyl-carrier-protein]:NADP+ oxidoreductase, EC 2.3.1.86
   NADP + (R)-3-Hydroxyoctanoyl-[acyl-carrier protein] <-> H+ + NADPH + 3-oxooctanoyl-acp  (cytosol)
   Genes: QQQ91726_1 or QQQ92461_1

14. (3R)-3-Hydroxypalmitoyl-[acyl-carrier-protein] hydro-lyase, EC 2.3.1.86
   R-3-hydroxypalmitoyl-acyl-carrierprotein- <-> H2O + (2E)-Hexadecenoyl-[acp]  (cytosol)
   Genes: QQQ91726_1

15. Hexadecanoyl-[acyl-carrier protein]:malonyl-CoA C-acyltransferase(decarboxylating, oxoacyl- and enoyl-reducing), EC 1.3.1.9
   H+ + NADH + (2E)-Hexadecenoyl-[acp] -> NAD + hexadecanoyl-acp  (cytosol)
   Genes: QQQ91726_1 or QQQ93927_1

16. trans hexadecenoyl-[acp] reductase, EC 1.3.1.9
   H+ + NADH + (2E)-Hexadecenoyl-[acp] -> NAD + Palmitoyl-ACP  (cytosol)
   Genes: QQQ93927_1

17. 3-oxoacyl-[acyl-carrier-protein] synthase (n-C18:0), EC 2.3.1.179, 2.3.1.41
   H+ + Malonyl-acyl-carrierprotein- + Palmitoyl-ACP -> CO2 + ACP + 3-Oxooctadecanoyl-[acyl-carrier protein]  (cytosol)
   Genes: QQQ92462_1

18. 3-oxoacyl-[acyl-carrier-protein] reductase (n-C18:0), EC 1.1.1.100
   H+ + NADPH + 3-Oxooctadecanoyl-[acyl-carrier protein] <-> NADP + R-3-Hydroxyoctadecanoyl-acyl-carrierprotein-  (cytosol)
   Genes: QQQ92461_1

19. 3-hydroxyacyl-[acyl-carrier-protein] dehydratase (n-C18:0), EC 4.2.1.59, 4.2.1.58, 4.2.1.60, 4.2.1.61
   R-3-Hydroxyoctadecanoyl-acyl-carrierprotein- -> H2O + trans-octadec-2-enoyl-[acyl-carrier protein]  (cytosol)

20. (3R)-3-Hydroxybutanoyl-[acyl-carrier-protein] hydro-lyase, EC 2.3.1.86
   (R)-3-Hydroxyoctanoyl-[acyl-carrier protein] -> H2O + (2E)-Octenoyl-[acp]  (cytosol)
   Genes: QQQ91726_1

21. Octanoyl-[acyl-carrier protein]:malonyl-CoA C-acyltransferase(decarboxylating, oxoacyl- and enoyl-reducing), EC 1.3.1.9
   H+ + NADH + (2E)-Octenoyl-[acp] -> NAD + Octanoyl-ACP  (cytosol)
   Genes: QQQ91726_1 or QQQ93927_1

22. Octanoyl-[acyl-carrier protein]:malonyl-[acyl-carrier-protein] C-acyltransferase (decarboxylating), EC 2.3.1.179, 2.3.1.41
   H+ + Octanoyl-ACP + Malonyl-acyl-carrierprotein- -> CO2 + 3-oxodecanoyl-acp + ACP  (cytosol)
   Genes: QQQ91726_1 or QQQ92462_1 or QQQ93855_1 or QQQ93861_1 or QQQ93883_1 or QQQ93919_1

23. (3R)-3-Hydroxydecanoyl-[acyl-carrier-protein]:NADP+ oxidoreductase, EC 2.3.1.86
   H+ + NADPH + 3-oxodecanoyl-acp -> NADP + (R)-3-Hydroxydecanoyl-[acyl-carrier protein]  (cytosol)
   Genes: QQQ91726_1 or QQQ92461_1

24. (3R)-3-Hydroxybutanoyl-[acyl-carrier-protein] hydro-lyase, EC 2.3.1.86
   (R)-3-Hydroxydecanoyl-[acyl-carrier protein] <-> H2O + (2E)-Decenoyl-[acp]  (cytosol)
   Genes: QQQ91726_1

25. Decanoyl-[acyl-carrier protein]:malonyl-CoA C-acyltransferase(decarboxylating, oxoacyl- and enoyl-reducing), EC 1.3.1.9
   H+ + NADH + (2E)-Decenoyl-[acp] -> NAD + Decanoyl-ACP  (cytosol)
   Genes: QQQ91726_1 or QQQ93927_1

26. Decanoyl-[acyl-carrier protein]:malonyl-[acyl-carrier-protein] C-acyltransferase (decarboxylating), EC 2.3.1.179, 2.3.1.41
   H+ + Decanoyl-ACP + Malonyl-acyl-carrierprotein- -> CO2 + 3-oxododecanoyl-acp + ACP  (cytosol)
   Genes: QQQ91726_1 or QQQ92462_1 or QQQ93855_1 or QQQ93861_1 or QQQ93883_1 or QQQ93919_1

27. (3R)-3-Hydroxydodecanoyl-[acyl-carrier-protein]:NADP+ oxidoreductase, EC 2.3.1.86
   NADP + D-3-Hydroxydodecanoyl-[acp] <-> H+ + NADPH + 3-oxododecanoyl-acp  (cytosol)
   Genes: QQQ91726_1 or QQQ92461_1

28. fatty-acyl-ACP hydrolase, EC 3.1.2.14
   H2O + Decanoyl-ACP -> H+ + ACP + Decanoate  (cytosol)

29. fatty-acyl-ACP hydrolase, EC 3.1.2.14
   H2O + Octanoyl-ACP -> H+ + ACP + octanoate  (cytosol)

30. (3R)-3-Hydroxypalmitoyl-[acyl-carrier-protein] hydro-lyase, EC 2.3.1.86
   HMA <-> H2O + (2E)-Tetradecenoyl-[acp]  (cytosol)
   Genes: QQQ91726_1

31. Tetradecanoyl-[acyl-carrier protein]:malonyl-CoA C-acyltransferase(decarboxylating, oxoacyl- and enoyl-reducing), EC 1.3.1.9
   H+ + NADH + (2E)-Tetradecenoyl-[acp] -> NAD + Myristoyl-ACP  (cytosol)
   Genes: QQQ91726_1 or QQQ93927_1

32. Tetradecanoyl-[acyl-carrier protein]:malonyl-[acyl-carrier-protein] C-acyltransferase (decarboxylating), EC 2.3.1.179, 2.3.1.41
   H+ + Myristoyl-ACP + Malonyl-acyl-carrierprotein- -> CO2 + 3-oxohexadecanoyl-acp + ACP  (cytosol)
   Genes: QQQ91726_1 or QQQ92462_1 or QQQ93855_1 or QQQ93861_1 or QQQ93883_1 or QQQ93919_1

33. (3R)-3-Hydroxypalmitoyl-[acyl-carrier-protein]:NADP+ oxidoreductase, EC 2.3.1.86
   NADP + R-3-hydroxypalmitoyl-acyl-carrierprotein- <-> H+ + NADPH + 3-oxohexadecanoyl-acp  (cytosol)
   Genes: QQQ91726_1 or QQQ92461_1

34. fatty-acyl-ACP hydrolase, EC 3.1.2.14
   H2O + Myristoyl-ACP -> H+ + ACP + Myristic acid  (cytosol)

35. (3R)-3-Hydroxybutanoyl-[acyl-carrier protein]:NADP+ oxidoreductase, EC 2.3.1.86
   NADP + (R)-3-Hydroxybutanoyl-[acyl-carrier protein] <-> H+ + NADPH + Acetoacetyl-ACP  (cytosol)
   Genes: QQQ91726_1 or QQQ92461_1

36. acyl-[acyl-carrier-protein]:NAD+ oxidoreductase, EC 1.3.1.9
   H+ + NADH + trans-2,3-Dehydroacyl-[acyl-carrier protein] -> NAD + Acyl-[acyl-carrier protein]  (cytosol)
   Genes: QQQ93927_1

37. (3R)-3-Hydroxypalmitoyl-[acyl-carrier protein] hydro-lyase, EC 4.2.1.59, 4.2.1.58, 4.2.1.60, 4.2.1.61
   R-3-hydroxypalmitoyl-acyl-carrierprotein- <-> H2O + 2-Hexadecenoyl-[acyl-carrier protein]  (cytosol)

38. rxn07579, EC 1.3.1.9
   H+ + NADH + (2E)-Octadecenoyl-[acp] -> NAD + Stearoyl-[acyl-carrier protein]  (cytosol)
   Genes: QQQ93927_1

39. RXN-9548, EC 3.1.2.14
   H2O + Stearoyl-[acyl-carrier protein] -> H+ + ACP + ocdca  (cytosol)

40. 3-oxoacyl-[acyl-carrier-protein] synthase (n-C12:1), EC 2.3.1.179, 2.3.1.41
   H+ + Malonyl-acyl-carrierprotein- + cis-dec-3-enoyl-[acyl-carrier protein] -> CO2 + ACP + 3-oxo-cis-dodec-5-enoyl-[acyl-carrier protein]  (cytosol)
   Genes: QQQ92462_1

41. 3-oxoacyl-[acyl-carrier-protein] reductase (n-C12:1), EC 1.1.1.100
   H+ + NADPH + 3-oxo-cis-dodec-5-enoyl-[acyl-carrier protein] <-> NADP + (R)-3-hydroxy-cis-dodec-5-enoyl-[acyl-carrier protein]  (cytosol)
   Genes: QQQ92461_1

42. 3-hydroxyacyl-[acyl-carrier-protein] dehydratase (n-C12:1), EC 4.2.1.59, 4.2.1.58, 4.2.1.60, 4.2.1.61
   (R)-3-hydroxy-cis-dodec-5-enoyl-[acyl-carrier protein] -> H2O + trans-3-cis-5-dodecenoyl-[acyl-carrier protein]  (cytosol)

43. enoyl-[acyl-carrier-protein] reductase (NADH) (n-C12:1), EC 1.3.1.9
   H+ + NADH + trans-3-cis-5-dodecenoyl-[acyl-carrier protein] <-> NAD + cis-dodec-5-enoyl-[acyl-carrier protein]  (cytosol)
   Genes: QQQ93927_1

44. 3-oxoacyl-[acyl-carrier-protein] synthase (n-C14:1), EC 2.3.1.179, 2.3.1.41
   H+ + Malonyl-acyl-carrierprotein- + cis-dodec-5-enoyl-[acyl-carrier protein] -> CO2 + ACP + 3-oxo-cis-myristol-7-eoyl-[acyl-carrier protein]  (cytosol)
   Genes: QQQ92462_1

45. 3-oxoacyl-[acyl-carrier-protein] reductase (n-C14:1), EC 1.1.1.100
   H+ + NADPH + 3-oxo-cis-myristol-7-eoyl-[acyl-carrier protein] <-> NADP + (R)-3-hydroxy-cis-myristol-7-eoyl-[acyl-carrier protein]  (cytosol)
   Genes: QQQ92461_1

46. 3-hydroxyacyl-[acyl-carrier-protein] dehydratase (n-C14:1), EC 4.2.1.59, 4.2.1.58, 4.2.1.60, 4.2.1.61
   (R)-3-hydroxy-cis-myristol-7-eoyl-[acyl-carrier protein] -> H2O + trans-3-cis-7-myristoleoyl-[acyl-carrier protein]  (cytosol)

47. enoyl-[acyl-carrier-protein] reductase (NADH) (n-C14:1), EC 1.3.1.9
   H+ + NADH + trans-3-cis-7-myristoleoyl-[acyl-carrier protein] <-> NAD + Tetradecenoyl-ACP  (cytosol)
   Genes: QQQ93927_1

48. 3-oxoacyl-[acyl-carrier-protein] synthase (n-C16:1), EC 2.3.1.179, 2.3.1.41
   H+ + Malonyl-acyl-carrierprotein- + Tetradecenoyl-ACP -> CO2 + ACP + 3-oxo-cis-palm-9-eoyl-[acyl-carrier protein]  (cytosol)
   Genes: QQQ92462_1

49. 3-oxoacyl-[acyl-carrier-protein] reductase (n-C16:1), EC 1.1.1.100
   H+ + NADPH + 3-oxo-cis-palm-9-eoyl-[acyl-carrier protein] <-> NADP + (R)-3-hydroxy-cis-palm-9-eoyl-[acyl-carrier protein]  (cytosol)
   Genes: QQQ92461_1

50. 3-hydroxyacyl-[acyl-carrier-protein] dehydratase (n-C16:1), EC 4.2.1.59, 4.2.1.58, 4.2.1.60, 4.2.1.61
   (R)-3-hydroxy-cis-palm-9-eoyl-[acyl-carrier protein] -> H2O + trans-3-cis-9-palmitoleoyl-[acyl-carrier protein]  (cytosol)

51. enoyl-[acyl-carrier-protein] reductase (NADH) (n-C16:1), EC 1.3.1.9
   H+ + NADH + trans-3-cis-9-palmitoleoyl-[acyl-carrier protein] <-> NAD + Hexadecenoyl-ACP  (cytosol)
   Genes: QQQ93927_1

52. 3-oxoacyl-[acyl-carrier-protein] synthase (n-C18:1), EC 2.3.1.179, 2.3.1.41
   H+ + Malonyl-acyl-carrierprotein- + Hexadecenoyl-ACP -> CO2 + ACP + 3-oxo-cis-vacc-11-enoyl-[acyl-carrier protein]  (cytosol)
   Genes: QQQ92462_1

53. 3-oxoacyl-[acyl-carrier-protein] reductase (n-C18:1), EC 1.1.1.100
   H+ + NADPH + 3-oxo-cis-vacc-11-enoyl-[acyl-carrier protein] <-> NADP + (R)-3-hydroxy-cis-vacc-11-enoyl-[acyl-carrier protein]  (cytosol)
   Genes: QQQ92461_1

54. 3-hydroxyacyl-[acyl-carrier-protein] dehydratase (n-C18:1), EC 4.2.1.59, 4.2.1.58, 4.2.1.60, 4.2.1.61
   (R)-3-hydroxy-cis-vacc-11-enoyl-[acyl-carrier protein] -> H2O + trans-3-cis-11-vacceoyl-[acyl-carrier protein]  (cytosol)

55. enoyl-[acyl-carrier-protein] reductase (NADH) (n-C18:1), EC 1.3.1.9
   H+ + NADH + trans-3-cis-11-vacceoyl-[acyl-carrier protein] <-> NAD + Octadecenoyl-ACP  (cytosol)
   Genes: QQQ93927_1

56. fatty-acyl-ACP hydrolase, EC 3.1.2.14
   H2O + Octadecanoyl-ACP -> H+ + ACP + ocdca  (cytosol)

57. b-ketoacyl synthetase (Iso-C14:0), EC 2.3.1.179, 2.3.1.41
   12 H+ + 8 NADPH + 4 Malonyl-acyl-carrierprotein- + Iso-C6:0 ACP -> 4 H2O + 4 CO2 + 8 NADP + 4 ACP + Iso-C14:0 ACP  (cytosol)
   Genes: QQQ92462_1

58. b-ketoacyl synthetase (Iso-C15:0), EC 2.3.1.179, 2.3.1.41
   12 H+ + 8 NADPH + 4 Malonyl-acyl-carrierprotein- + Iso-C7:0 ACP -> 4 H2O + 4 CO2 + 8 NADP + 4 ACP + iso-C15:0 ACP  (cytosol)
   Genes: QQQ92462_1

59. b-ketoacyl synthetase (C15:0), EC 2.3.1.179, 2.3.1.41
   15 H+ + 10 NADPH + 5 Malonyl-acyl-carrierprotein- + Fatty Acid (n-C5:0 ACP) -> 5 H2O + 5 CO2 + 10 NADP + 5 ACP + pentadecanoyl-ACP (n-C15:0ACP)  (cytosol)
   Genes: QQQ92462_1

60. b-ketoacyl synthetase (Iso-C16:0), EC 2.3.1.179, 2.3.1.41
   15 H+ + 10 NADPH + 5 Malonyl-acyl-carrierprotein- + Iso-C6:0 ACP -> 5 H2O + 5 CO2 + 10 NADP + 5 ACP + Iso-C16:0 ACP  (cytosol)
   Genes: QQQ92462_1

61. b-ketoacyl synthetase (C17:0), EC 2.3.1.179, 2.3.1.41
   18 H+ + 12 NADPH + 6 Malonyl-acyl-carrierprotein- + Fatty Acid (n-C5:0 ACP) -> 6 H2O + 6 CO2 + 12 NADP + 6 ACP + heptadecanoyl-ACP (n-C17:0ACP)  (cytosol)
   Genes: QQQ92462_1

62. MALONYL-ACPDECARBOX-RXN, EC 2.3.1.179, 2.3.1.41
   H+ + Malonyl-acyl-carrierprotein- -> CO2 + Acetyl-ACP  (cytosol)
   Genes: QQQ92462_1

63. Acyl-[acyl-carrier-protein]:malonyl-[acyl-carrier-protein] C-acyltransferase (decarboxylating), EC 2.3.1.179, 2.3.1.41
   H+ + Malonyl-acyl-carrierprotein- + Acetyl-ACP -> CO2 + Acetoacetyl-ACP + ACP  (cytosol)
   Genes: QQQ91726_1 or QQQ92462_1 or QQQ93855_1 or QQQ93861_1 or QQQ93883_1 or QQQ93919_1

Genes: QQQ91726_1, QQQ93927_1, QQQ92461_1, QQQ92462_1, QQQ93855_1, QQQ93861_1, QQQ93883_1, QQQ93919_1, QQQ94117_1, QQQ95143_1, QQQ95558_1

Subsystem: palmitoleate biosynthesis I (from (5Z)-dodec-5-enoate)